1440772.3 (emmamglass/PATHGENN), a genome-scale metabolic model of Streptococcus pyogenes STAB901: subsystems with one or two reactions
The model file names no subsystems; reactions are grouped by the subsystem or pathway that their identifiers have in BiGG, VMH, KEGG or MetaCyc, so a group may be only a fragment of its pathway.
The model names genes by KEGG entries, such as spb:M28_Spy1652. These are probably homologs, not this organism's own genes.

Ascorbate and aldarate metabolism
1. rxn07486, EC 2.7.1.69
   L-Ascorbate + Protein N-pros-phosphohistidine ⇌ L-Ascorbate 6-phosphate + Protein histidine  (cytosol)
   Genes: spb:M28_Spy1652 or spm:spyM18_2018 or spyo:STAB901_08100 or spyo:STAB901_08095 or spyo:STAB901_01030 or spz:M5005_Spy0148 or vpn:A21D_03954 or blh:BaLi_c05120 or pih:UB51_09680 or spy:SPy_0175
2. L-ascorbate 6-phosphate lactonase, EC 3.1.1.-
   H2O + L-Ascorbate 6-phosphate ⇌ 3-keto-L-gulonate-6-phosphate  (cytosol)
   Genes: spy:SPy_0182

glycerol degradation V
1. Phosphoenolpyruvate:glycerone phosphotransferase, EC 2.7.1.121
   Phosphoenolpyruvate + Glycerone → Pyruvate + Glycerone-phosphate  (cytosol)
   Genes: mpro:BJP34_00205 or oan:Oant_4071 or cai:Caci_1098

Cyanoamino acid metabolism
1. (R)-Prunasin beta-D-glucohydrolase, EC 3.2.1.118
   H2O + (R)-Prunasin ⇌ Mandelonitrile + ALPHA-D-GLUCOSE  (cytosol)
   Genes: noa:BKM31_32915
2. amygdalin beta-glucosidase, EC 3.2.1.117
   (R)-Prunasin + ALPHA-D-GLUCOSE ⇌ (R)-Amygdalin + H2O  (cytosol)
   Genes: noa:BKM31_32915

Phenylpropanoid biosynthesis
1. Beta-D-Glucosyl-2-Coumarinate Glucohydrolase, EC 3.2.1.21
   beta-D-Glucosyl-2-coumarinate + H2O ⇌ 2-Coumarinate + beta-D-Glucose  (cytosol)
   Genes: noa:BKM31_32915
2. S-Adenosyl-L-Methionine:Caffeoyl-Coa 3-O-Methyltransferase, EC 2.1.1.104
   5-Hydroxyferuloyl-CoA + S-Adenosyl-L-methionine ⇌ Sinapoyl-CoA + S-Adenosyl-homocysteine + H+  (cytosol)
   Genes: bsto:C0V70_03435

N-Glycan biosynthesis
1. GDPmannose:dolichyl-phosphate O-beta-D-mannosyltransferase, EC 2.4.1.83
   GDP-mannose + Dolichyl phosphate + H+ ⇌ Dolichyl phosphate D-mannose + GDP  (cytosol)
   Genes: psf:PSE_3520 or mag:amb1082 or msub:BK009_05120 or osp:Odosp_2177 or siy:YG5714_2253

Biosynthesis of unsaturated fatty acids
1. rxn07573, EC 1.1.1.-
   3-Oxostearoyl-CoA + NADPH + H+ ⇌ 3-Hydroxystearoyl-CoA + NADP  (cytosol)
   Genes: spb:M28_Spy0348 or spy:SPy_0440 or spg:SpyM3_1523

Glycosphingolipid biosynthesis - ganglio series
1. N-Acetyl-D-galactosaminyl-(N-acetylneuraminyl)-D-galactosyl-D- glucosylceramide N-acetylhexosaminohydrolase, EC 3.2.1.52
   GM2 + H2O ⇌ N-Acetyl-beta-D-galactosamine + GM3  (cytosol)
   Genes: smb:smi_1537 or fbe:FF125_09250

Naphthalene degradation
1. Alcohol:Nad+ Oxidoreductase, EC 1.1.1.1
   (2-Naphthyl)methanol + NAD ⇌ 2-Naphthaldehyde + NADH + H+  (cytosol)
   Genes: std:SPPN_10495 or spyo:STAB901_00380 or spyo:STAB901_00385
2. 1-Hydroxymethylnaphthalene:Nad+ Oxidoreductase, EC 1.1.1.1
   1-Naphthalenemethanol + NAD ⇌ 1-Naphthaldehyde + NADH + H+  (cytosol)
   Genes: std:SPPN_10495 or spyo:STAB901_00380 or spyo:STAB901_00385

Tyrosine metabolism
1. 3,4-Dihydroxyphenylglycolaldehyde Reductase, EC 1.1.1.1
   3,4-Dihydroxymandelaldehyde + NADH + H+ ⇌ 3,4-Dihydroxyphenylethyleneglycol + NAD  (cytosol)
   Genes: std:SPPN_10495 or spyo:STAB901_00380 or spyo:STAB901_00385

Retinol metabolism
1. Retinol Dehydrogenase, EC 1.1.1.1, 1.1.1.105
   Retinol + NAD ⇌ Retinal + NADH + H+  (cytosol)
   Genes: std:SPPN_10495 or spyo:STAB901_00385 or anp:FK178_02555

Carbon fixation in photosynthetic organisms
1. Transketolase, Putative, EC 2.2.1.1
   D-fructose-6-phosphate + Glyceraldehyde3-phosphate ⇌ D-Xylulose5-phosphate + D-Erythrose4-phosphate  (cytosol)
   Genes: apv:Apar_0129 or spa:M6_Spy1423
2. Sedoheptulose 1,7-Bisphosphate D-Glyceraldehyde-3-Phosphate-Lyase, EC 4.1.2.-, 4.1.2.13
   Glycerone-phosphate + D-Erythrose4-phosphate ⇌ Sedoheptulose 1,7-bisphosphate  (cytosol)
   Genes: spy:SPy_1889

Lysine degradation
1. Butanoyl-CoA:acetoacetate CoA-transferase, EC 2.8.3.9
   Butyryl-CoA + Acetoacetate ⇌ Butyrate + Acetoacetyl-CoA  (cytosol)
   Genes: spy:SPy_0142 or spy:SPy_1638 or spg:SpyM3_0109 or sph:MGAS10270_Spy1463
2. glutarate-semialdehyde:NAD+ oxidoreductase, EC 1.2.1.20
   5-Oxopentanoate + H2O + NAD ⇌ Glutarate + NADH + 2 H+  (cytosol)
   Genes: sdq:SDSE167_1260 or spa:M6_Spy0807

pyruvate fermentation to acetate and lactate I
1. Pyruvate Dehydrogenase, EC 1.2.1.-, 1.2.1.M10, 1.2.4.1
   CoA + NAD + Pyruvate ⇌ NADH + CO2 + Acetyl-CoA  (cytosol)
   Genes: spg:SpyM3_0664 or stz:SPYALAB49_000780 or spz:M5005_Spy0752 or soz:Spy49_0807

superpathway of cytosolic glycolysis (plants), pyruvate dehydrogenase and TCA cycle
1. 2-Oxoglutarate dehydrogenase complex, EC 1.2.1.M9, 1.2.4.2, 1.8.1.4
   NAD + CoA + 2-Oxoglutarate ⇌ NADH + CO2 + Succinyl-CoA  (cytosol)
   Genes: spg:SpyM3_0664

Citrate cycle (TCA cycle)
1. Complex_II, EC 1.3.5.1
   Q + Succinate ⇌ Fumarate + QH2  (cytosol)
   Genes: kin:AB182_14430 or lpd:AYR62_15150

Taurine and hypotaurine metabolism
1. Acetate Kinase (Ec:2.7.2.1), EC 2.7.2.15
   ATP + Acetate ⇌ Acetylphosphate + ADP  (cytosol)
   Genes: achr:C2U31_11105 or spy:SPy_0109
2. Acetyl-Coa:Phosphate Acetyltransferase, EC 2.3.1.8
   Phosphate + Acetyl-CoA ⇌ CoA + Acetylphosphate  (cytosol)
   Genes: sps:SPs0988

Aminoacyl-tRNA biosynthesis
1. Glu-Trna(Gln):L-Glutamine Amido-Ligase(Adp-Forming), EC 6.3.5.7
   Glu-tRNA(Gln) + H2O + ATP + L-Glutamine ⇌ Gln-tRNA(Gln) + ADP + Phosphate + L-Glutamate + H+  (cytosol)
   Genes: soz:Spy49_1382c or spi:MGAS10750_Spy1567 or spi:MGAS10750_Spy1568
2. Asp-tRNA(Asn):L-glutamine amido-ligase (ADP-forming), EC 6.3.5.6
   Asn-tRNA(Asn) + ADP + Phosphate + L-Glutamate + 2 H+ ⇌ Asp-tRNA(Asn) + H2O + ATP + L-Glutamine  (cytosol)
   Genes: soz:Spy49_1382c or spi:MGAS10750_Spy1567 or spi:MGAS10750_Spy1568

Lipoic acid metabolism
1. ATP:lipoate adenylyltransferase, EC 2.7.7.63
   (R)-Lipoic acid + ATP → PPi + Lipoyl-AMP  (cytosol)
   Genes: spyo:STAB901_05230 or spy:SPy_1033 or plh:VT85_09320
2. rxn07585, EC 2.7.7.63
   Lipoyl-AMP + Apoprotein ⇌ Protein N6-(lipoyl)lysine + AMP + 2 H+  (cytosol)
   Genes: spyo:STAB901_05230 or spy:SPy_1033 or plh:VT85_09320

beta-Alanine metabolism
1. 3-Hydroxypropionyl-CoA hydro-lyase, EC 4.2.1.116, 4.2.1.17
   3-Hydroxypropanoyl-CoA ⇌ Acrylyl-CoA + H2O  (cytosol)
   Genes: dex:HWD60_13890

unsaturated, even numbered fatty acid beta-oxidation
1. Atech2, EC 4.2.1.119, 4.2.1.17, 4.2.1.55
   3-Hydroxybutanoyl-CoA ⇌ H2O + Crotonyl-CoA  (cytosol)
   Genes: dex:HWD60_13890

citrate lyase activation
1. Atp:3'-Dephospho-Coa 5-Triphosphoribosyltransferase, EC 2.4.2.52, 2.7.8.25
   ATP + Dephospho-CoA ⇌ 2'-(5''-triphosphoribosyl)-3'-dephospho-CoA + Adenine  (cytosol)
   Genes: auh:AWM75_07060 or lpse:FGL85_07390 or spg:SpyM3_0826

Styrene degradation
1. Acrylamidase, EC 3.5.1.4
   Acrylamide + H2O → Acrylate + NH3  (cytosol)
   Genes: lagg:B0E33_10030 or sph:MGAS10270_Spy0763 or vei:Veis_0353
2. rxn03704, EC 1.13.11.2
   3-Vinylcatechol + O2 → 2-Hydroxy-6-oxoocta-2,4,7-trienoate + H+  (cytosol)
   Genes: too:C7K38_03785 or stg:MGAS15252_1632

Tryptophan metabolism
1. Indole Acetamide Hydrolase, EC 3.5.1.4
   Indole-3-acetamide + H2O → Indoleacetate + NH3  (cytosol)
   Genes: lagg:B0E33_10030 or sph:MGAS10270_Spy0763 or vei:Veis_0353
2. 2-Aminomuconate Aminohydrolase, EC 3.5.99.5
   o-Aminomuconate + H2O → 4-Oxalocrotonate + NH3  (cytosol)
   Genes: lyt:DWG18_05825

superpathway of seleno-compound metabolism
1. O3-Acetyl-L-serine acetate-lyase (adding hydrogen sulfide), EC 2.5.1.47
   O-Acetyl-L-serine + Selenide ⇌ Selenocysteine + Acetate  (cytosol)
   Genes: spyo:STAB901_06675

Xylene degradation
1. 4-Methylcatechol:oxygen 2,3-oxidoreductase(decyclizing), EC 1.13.11.2
   4-Methylcatechol + O2 → 2-Hydroxy-5-methyl-cis,cis-muconic semialdehyde + H+  (cytosol)
   Genes: too:C7K38_03785 or stg:MGAS15252_1632
2. 3-Methylcatechol:oxygen 2,3-oxidoreductase(decyclizing), EC 1.13.11.2
   3-Methylcatechol + O2 → 2-Hydroxy-6-oxo-hept-2,4-dienoate + H+  (cytosol)
   Genes: too:C7K38_03785 or stg:MGAS15252_1632

Benzoate degradation
1. Catechol:oxygen 2,3-oxidoreductase(decyclizing), EC 1.13.11.2
   Catechol + O2 → 2-Hydroxymuconic semialdehyde + H+  (cytosol)
   Genes: too:C7K38_03785 or stg:MGAS15252_1632
2. 2,3-dihydroxybenzenesulfonate 2,3-dioxygenase, EC 1.13.11.2
   3-Sulfocatechol + H2O + O2 → 2-Hydroxymuconate + 2 H+ + Sulfite  (cytosol)
   Genes: too:C7K38_03785 or stg:MGAS15252_1632

enterobacterial common antigen biosynthesis
1. Udp-N-Acetyl-D-Glucosamine:Undecaprenyl-Phosphate N-Acetyl-D-Glucosamine Phosphotransferase, EC 2.7.8.33
   UDP-N-acetylglucosamine + Undecaprenylphosphate ⇌ Undecaprenyl diphospho N-acetyl-glucosamine + UMP  (cytosol)
   Genes: spya:A20_0286

trehalose degradation I (low osmolarity)
1. R06113, EC 3.2.1.122, 3.2.1.93
   H2O + Trehalose 6-phosphate ⇌ beta-D-Glucose + beta-D-Glucose 6-phosphate  (cytosol)
   Genes: spyo:STAB901_08675

Nitrogen metabolism
1. ATP:carbamate phosphotransferase, EC 2.7.2.2
   Carbamate + ATP ⇌ ADP + Carbamoylphosphate  (cytosol)
   Genes: spb:M28_Spy0624 or haxi:HAALTHF_04080n or spy:SPy_1541 or spf:SpyM51164 or spy:SPy_0833 or ctc:CTC_01706
2. ethylnitronate:oxygen 2-oxidoreductase (nitrite-forming), EC 1.13.12.16
   Ethylnitronate + FMNH2 + O2 + H+ ⇌ Nitrite + H2O + FMN + Acetaldehyde  (cytosol)
   Genes: abut:Ami103574_14870 or amij:EQM06_11510

molybdenum cofactor biosynthesis
1. Adenylyl-Molybdopterin:Molybdate Molybdate Transferase (Amp-Forming), EC 2.10.1.1
   Molybdate + 5'-O-{[({[(5aR,8R,9aR)-2-amino-4-oxo-6-sulfanyl-7-sulfido-3,5,5a,8,9a,10-hexahydro-4H-pyrano[3,2-g]pteridin-8-yl]methoxy}phosphinato)oxy]phosphinato}adenosine + H+ ⇌ Mo-molybdopterin + H2O + AMP  (cytosol)
   Genes: iva:Isova_2221 or aai:AARI_04680

Biosynthesis of ansamycins
1. 1-deoxy-1-imino-D-erythrose 4-phosphate synthase, EC 2.2.1.1
   Aminofructose 6-phosphate + ribose-5-phosphate ⇌ Iminoerythrose 4-phosphate + Sedoheptulose7-phosphate  (cytosol)
   Genes: apv:Apar_0129 or spa:M6_Spy1423

Caprolactam degradation
1. epsilon-Caprolactone lactonohydrolase, EC 3.1.1.-, 3.1.1.17
   2-Oxepanone + H2O → 6-Hydroxyhexanoate + H+  (cytosol)
   Genes: sequ:Q426_07040 or spz:M5005_Spy1069

Steroid hormone biosynthesis
1. Estrone 3-sulfate sulfohydrolase, EC 3.1.6.1, 3.1.6.2
   Estrone 3-sulfate + H2O → Estrone + Sulfate + H+  (cytosol)
   Genes: vir:X953_15095

Valine, leucine and isoleucine biosynthesis
1. Valine--Pyruvate Aminotransferase, EC 2.6.1.66
   Pyruvate + L-Valine ⇌ L-Alanine + 3-Methyl-2-oxobutanoate  (cytosol)
   Genes: spy:SPy_1779

cyanate degradation
1. Carbonic acid hydro-lyase, EC 4.2.1.1
   H+ + H2CO3 ⇌ H2O + CO2  (cytosol)
   Genes: spyo:STAB901_01250

Arachidonic acid metabolism
1. Glutathione: 15-HPETE oxidoreductase, EC 1.11.1.9
   15(S)-HPETE + 2 GSH → 15(S)-HETE + H2O + Oxidized glutathione  (cytosol)
   Genes: spb:M28_Spy0482
2. Glutathione: 5-HPETE oxidoreductase, EC 1.11.1.9
   5(S)-HPETE + 2 GSH → 5-HETE + H2O + Oxidized glutathione  (cytosol)
   Genes: spb:M28_Spy0482

Biosynthesis of vancomycin group antibiotics
1. rxn04482
   (S)-4-Hydroxymandelate + FMN ⇌ 4-Hydroxybenzoylformate + FMNH2  (cytosol)
   Genes: noe:CLI64_13360

lactose degradation II
1. 3-Ketolactose Hydrolase, EC 3.2.1.23
   3-Ketolactose + H2O ⇌ 3-Keto-beta-D-galactose + beta-D-Glucose  (cytosol)
   Genes: spyo:STAB901_06505

Lipopolysaccharide biosynthesis
1. CTP:3-deoxy-D-manno-octulosonate cytidylyltransferase, EC 2.7.7.38
   KDO + CTP → CMP-KDO + PPi + H+  (cytosol)
   Genes: lyj:FKV23_08795

Biotin metabolism
1. Biotin:CoA ligase (AMP-forming), EC 6.2.1.11, 6.3.4.10, 6.3.4.11
   BIOT + ATP → Biotinyl-5-AMP + PPi  (cytosol)
   Genes: spyo:STAB901_05815
2. Biotinyl-5'-AMP:apo-[carboxylase] ligase (AMP-forming), EC 6.3.4.10, 6.3.4.11, 6.3.4.15
   Apo-[carboxylase] + Biotinyl-5-AMP ⇌ AMP + 2 H+ + Holo-[carboxylase]  (cytosol)
   Genes: spyo:STAB901_05815

iron reduction and absorption
1. RXN-9458.ce
   2 Fe2+ [extracellular] → 2 Fe2+ [cytosol]

C4 photosynthetic carbon assimilation cycle, NAD-ME type
1. L-alanine transport via diffusion (extracellular to periplasm)
   L-Alanine [extracellular] → L-Alanine [cytosol]